EMBL GEMs Acetobacterium wieringae DSM 1911: Pyruvate metabolism
Organism: Acetobacterium wieringae DSM 1911
9 reactions and 7 genes.
The model file names no subsystems; reactions are grouped by the subsystem or pathway that their identifiers have in BiGG, VMH, KEGG or MetaCyc, so a group may be only a fragment of its pathway.

1. Acetate kinase, EC 2.7.2.15
   Acetate + ATP <-> Acetyl phosphate + ADP  (cytosol)
   Genes: WP_070369421.1

2. Phosphotransacetylase, EC 2.3.1.8
   Acetyl-CoA + Phosphate <-> Acetyl phosphate + CoA  (cytosol)
   Genes: WP_070371367.1

3. Aldose reductase (acetol)
   Acetol + H+ + NADPH -> (S)-Propane-1,2-diol + NADP+  (cytosol)
   Genes: WP_070371491.1

4. Lactate racemase, EC 5.1.2.1
   L-Lactate <-> D-Lactate  (cytosol)
   Genes: WP_070370839.1

5. D-Lactaldehyde NAD+ oxidoreductase (glutathione-formylating)
   Reduced glutathione + D-Lactaldehyde + NAD+ <-> H+ + (R)-S-Lactoylglutathione + NADH  (cytosol)

6. Acetaldehyde dehydrogenase (acetylating), EC 1.2.1.10
   Acetaldehyde + CoA + NAD+ <-> Acetyl-CoA + H+ + NADH  (cytosol)
   Genes: WP_070371491.1

7. Acetaldehyde dehydrogenase
   Acetyl-CoA + 2 H+ + 2 NADH -> CoA + Ethanol + 2 NAD+  (cytosol)
   Genes: WP_070371491.1

8. Alcohol dehydrogenase (ethanol), EC 1.1.1.71
   Ethanol + NAD+ <-> Acetaldehyde + H+ + NADH  (cytosol)
   Genes: WP_070370964.1 or WP_070371005.1 or WP_070371874.1

9. Alcohol dehydrogenase  reverse rxn  acetaldehyde   ethanol, EC 1.1.1.71
   Acetaldehyde + H+ + NADH -> Ethanol + NAD+  (cytosol)
   Genes: WP_070371491.1